Amino sugar and nucleotide sugar metabolism in Orientia tsutsugamushi str. Boryong
Subsystem of 357244.4 (emmamglass/PATHGENN), a genome-scale metabolic model of Orientia tsutsugamushi str. Boryong. It holds 3 reactions and 2 genes.
The model file names no subsystems; reactions are grouped by the subsystem or pathway that their identifiers have in BiGG, VMH, KEGG or MetaCyc, so a group may be only a fragment of its pathway.
Gene identifiers with a prefix, such as ots:OTBS_1615, appear to be sequence matches in KEGG and can belong to other species.

1. Phosphoenolpyruvate:Udp-N-Acetyl-D-Glucosamine 1-Carboxyvinyl-Transferase (rxn00461_c), EC 2.5.1.7
   UDP-N-acetylglucosamine + Phosphoenolpyruvate => UDP-N-acetylglucosamine enolpyruvate + Phosphate  (cytosol)
   Genes: ots:OTBS_1615

2. UDP-N-acetylmuramate:NADP+ oxidoreductase (rxn02285_c), EC 1.1.1.158, 1.3.1.98
   NADP + UDP-MurNAc <=> NADPH + H+ + UDP-N-acetylglucosamine enolpyruvate  (cytosol)
   Genes: ots:OTBS_0599

3. UDP-N-acetylmuramate:NADP+ oxidoreductase (rxn02284_c), EC 1.1.1.158, 1.3.1.98
   UDP-MurNAc + NAD <=> NADH + H+ + UDP-N-acetylglucosamine enolpyruvate  (cytosol)
   Genes: ots:OTBS_0599